AGORA2 Escherichia coli Nissle 1917: Valine, leucine, and isoleucine metabolism
Organism: Escherichia coli Nissle 1917
31 reactions and 39 genes.

1. acyl-CoA dehydrogenase (Isobutiryl-CoA) (ACOADH2), EC 1.3.8.1
   2 isobutyryl-CoA(4-) + O2 => 2 2-Methylprop-2-enoyl-CoA + 2 Water  (cytosol)
   Genes: ECOLIN_RS01745

2. (2S)-alpha-Leucine 2,3-aminomutase (ALAM)
   L-leucine <=> (3R)-beta-Leucine  (cytosol)
   Genes: ECOLIN_RS13190

3. dihydroxy-acid dehydratase (2,3-dihydroxy-3-methylbutanoate) (DHAD1), EC 4.2.1.9
   (R)-2,3-Dihydroxy-3-methylbutanoate => 3-methyl-2-oxobutanoate + Water  (cytosol)
   Genes: 316435.3.151.peg or 316435.3.31.peg

4. 3-methyl-2-oxobutanoate synthase (3MOBS), EC 2.3.3.13, 4.1.3.12
   3-Carboxy-3-hydroxy-4-methylpentanoate + Coenzyme A + proton <=> 3-methyl-2-oxobutanoate + Acetyl-CoA + Water  (cytosol)
   Genes: 316435.3.3523.peg

5. Valine Transaminase (VALTA), EC 2.6.1.42, 2.6.1.6
   2-Oxoglutarate + L-valine <=> 3-methyl-2-oxobutanoate + L-glutamate  (cytosol)
   Genes: 316435.3.30_18.peg

6. Valine-pyruvate aminotransferase, reversible (VPAMTr), EC 2.6.1.66
   Pyruvate + L-valine <=> 3-methyl-2-oxobutanoate + L-alanine  (cytosol)
   Genes: 316435.3.2166.peg

7. Isoleucine Transaminase (ILETA), EC 2.6.1.42
   2-Oxoglutarate + L-isoleucine <=> 3-methyl-2-oxopentanoate + L-glutamate  (cytosol)
   Genes: 316435.3.30_18.peg

8. 2-oxoisovalerate dehydrogenase (acylating; 3-methyl-2-oxopentanoate) (OIVD3), EC 1.2.1.25
   3-methyl-2-oxopentanoate + Coenzyme A + Nicotinamide adenine dinucleotide => 2-methylbutanoyl-CoA(4-) + Carbon dioxide + Nicotinamide adenine dinucleotide - reduced  (cytosol)

9. (S)-2-methylbutanoyl-CoA:oxygen 2,3-oxidoreductase (ACOAD20), EC 1.3.8.1
   2 2-methylbutanoyl-CoA(4-) + O2 => 2 2-methylcrotonoyl-CoA(4-) + 2 Water  (cytosol)
   Genes: ECOLIN_RS01745

10. Leucine Transaminase (LEUTA), EC 2.6.1.42, 2.6.1.6, 2.6.1.67
   2-Oxoglutarate + L-leucine <=> 4-methyl-2-oxopentanoate + L-glutamate  (cytosol)
   Genes: 316435.3.30_18.peg

11. 2-oxoisovalerate dehydrogenase (acylating; 4-methyl-2-oxopentaoate) (OIVD1r), EC 1.2.1.25
   4-methyl-2-oxopentanoate + Coenzyme A + Nicotinamide adenine dinucleotide <=> Carbon dioxide + Isovaleryl-CoA + Nicotinamide adenine dinucleotide - reduced  (cytosol)

12. 3 hydroxyisobutyrate dehydrogenase (HIBD), EC 1.1.1.31
   3-hydroxy-2-methylpropanoate + Nicotinamide adenine dinucleotide => 2-methyl-3-oxopropanoate + proton + Nicotinamide adenine dinucleotide - reduced  (cytosol)
   Genes: ECOLIN_RS13550

13. (2R,3S)-3-methylmalate:NAD+ oxidoreductase (IPMD2)
   D-erythro-3-Methylmalate + Nicotinamide adenine dinucleotide => 2-Oxobutanoate + Carbon dioxide + Nicotinamide adenine dinucleotide - reduced  (cytosol)
   Genes: 316435.3.3524.peg

14. (S)-2-Aceto-2-hydroxybutanoate pyruvate-lyase (carboxylating) (ACHBPL), EC 2.2.1.6
   2-Oxobutanoate + Hydroxy ethyl Thiamin diphosphate <=> (S)-2-Aceto-2-hydroxybutanoate + Thiamine diphosphate  (cytosol)
   Genes: 316435.3.2292_7.peg or 316435.3.2293_6.peg or 316435.3.28_6.peg or 316435.3.29_7.peg or 316435.3.3519_7.peg or 316435.3.3520_6.peg or 316435.3.3778_7.peg

15. (S)-2-Aceto-2-hydroxybutanoate isomerase (2AHBUTI), EC 1.1.1.86, 5.4.99.3
   (S)-2-Aceto-2-hydroxybutanoate <=> (R)-3-Hydroxy-3-methyl-2-oxopentanoate  (cytosol)
   Genes: (WP_000024951.1 or ECOLIN_RS21680) or (ECOLIN_RS21680 or WP_000024951.1)

16. (R)-2,3-Dihydroxy-3-methylpentanoate:NADP+ oxidoreductase (23DHMPO), EC 1.1.1.86
   (R)-2,3-Dihydroxy-3-methylpentanoate + Nicotinamide adenine dinucleotide phosphate <=> (R)-3-Hydroxy-3-methyl-2-oxopentanoate + proton + Nicotinamide adenine dinucleotide phosphate - reduced  (cytosol)
   Genes: (ECOLIN_RS21680 or WP_000024951.1) or (ECOLIN_RS21680 or WP_000024951.1)

17. ketol-acid reductoisomerase (2-Acetolactate) (KARA2), EC 1.1.1.86
   (S)-2-Aceto-2-hydroxybutanoate + proton + Nicotinamide adenine dinucleotide phosphate - reduced <=> (R)-2,3-Dihydroxy-3-methylpentanoate + Nicotinamide adenine dinucleotide phosphate  (cytosol)
   Genes: 316435.3.34.peg

18. Dihydroxy-acid dehydratase (2,3-dihydroxy-3-methylpentanoate) (DHAD2), EC 4.2.1.9
   (R)-2,3-Dihydroxy-3-methylpentanoate => 3-methyl-2-oxopentanoate + Water  (cytosol)
   Genes: 316435.3.151.peg or 316435.3.31.peg

19. pyruvatethiamin diphosphate acetaldehydetransferase (ACLS_a), EC 2.2.1.6
   proton + Pyruvate + Thiamine diphosphate => Carbon dioxide + Hydroxy ethyl Thiamin diphosphate  (cytosol)
   Genes: ((ECOLIN_RS21655 or ECOLIN_RS01570 or ECOLIN_RS01565 or ECOLIN_RS21175 or WP_001252744.1 or ECOLIN_RS00420) and (ECOLIN_RS21180 or ECOLIN_RS21650 or ECOLIN_RS00415)) or ECOLIN_RS00640 or (WP_000751634.1 or WP_000168476.1 or WP_001315617.1)

20. 2-Acetolactate pyruvate-lyase (carboxylating) (ACLS_b), EC 2.2.1.6
   (S)-2-Acetolactate + Thiamine diphosphate <=> Hydroxy ethyl Thiamin diphosphate + Pyruvate  (cytosol)
   Genes: 316435.3.2292_7.peg or 316435.3.2293_6.peg or 316435.3.28_6.peg or 316435.3.29_7.peg or 316435.3.3519_7.peg or 316435.3.3520_6.peg or 316435.3.3778_7.peg

21. acetolactate synthase (ACLS), EC 2.2.1.6
   proton + 2 Pyruvate => (S)-2-Acetolactate + Carbon dioxide  (cytosol)
   Genes: WP_001315617.1 or WP_000168476.1 or WP_000751634.1

22. (S)-2-Acetolactate isomerase (ALACI), EC 5.4.99.3, 1.1.1.86
   (S)-2-Acetolactate <=> 2-Oxo-3-hydroxyisovalerate  (cytosol)
   Genes: 316435.3.34.peg

23. ketol-acid reductoisomerase (2,3-dihydroxy-3-methylbutanoate) (KARA3), EC 1.1.1.86
   (R)-2,3-Dihydroxy-3-methylbutanoate + Nicotinamide adenine dinucleotide phosphate <=> 2-Oxo-3-hydroxyisovalerate + proton + Nicotinamide adenine dinucleotide phosphate - reduced  (cytosol)
   Genes: 316435.3.34.peg

24. ketol-acid reductoisomerase (2,3-dihydroxy-3-methylbutanoate) (KARA1), EC 1.1.1.86
   (R)-2,3-Dihydroxy-3-methylbutanoate + Nicotinamide adenine dinucleotide phosphate <=> (S)-2-Acetolactate + proton + Nicotinamide adenine dinucleotide phosphate - reduced  (cytosol)
   Genes: 316435.3.34.peg

25. Lipoamide synthase (LPAMS), EC 1.2.4.1
   S-Acetyldihydrolipoamide + Thiamine diphosphate => Hydroxy ethyl Thiamin diphosphate + lipoamide  (cytosol)
   Genes: ECOLIN_RS00640

26. 3-isopropylmalate dehydrogenase (EC 1.1.1.85) (IPMDr)
   3-Carboxy-2-hydroxy-4-methylpentanoate + Nicotinamide adenine dinucleotide <=> 3-Carboxy-4-methyl-2-oxopentanoate + proton + Nicotinamide adenine dinucleotide - reduced  (cytosol)
   Genes: 316435.3.3524.peg

27. 2-Oxo-4-methyl-3-carboxypentanoate decarboxylation (OMCDC), EC 1.1.1.85
   3-Carboxy-4-methyl-2-oxopentanoate + proton => 4-methyl-2-oxopentanoate + Carbon dioxide  (cytosol)

28. 3-isopropylmalate dehydratase (IPPMIa), EC 4.2.1.33
   3-Carboxy-2-hydroxy-4-methylpentanoate <=> 2-Isopropylmaleate + Water  (cytosol)
   Genes: 316435.3.3525_15.peg or 316435.3.3526_16.peg

29. 2-isopropylmalate hydratase (IPPMIb), EC 4.2.1.33
   2-Isopropylmaleate + Water <=> 3-Carboxy-3-hydroxy-4-methylpentanoate  (cytosol)
   Genes: 316435.3.3525_15.peg or 316435.3.3526_16.peg

30. 2-Methylacetyl-CoA thiolase (MACCOAT), EC 2.3.1.16
   2-methylacetoacetyl-CoA(4-) + Coenzyme A => Acetyl-CoA + Propanoyl-CoA  (cytosol)
   Genes: ECOLIN_RS22165 or WP_000531944.1 or ECOLIN_RS13555 or WP_000438745.1

31. (2R,3S)-2-methylmalyl-CoA hydro-lyase (2-methylfumaryl-CoA-forming) (MMCOAHL)
   L-erythro-3-Methylmalyl-CoA <=> Water + proton + Mesaconyl-CoA  (cytosol)
   Genes: ECOLIN_RS13550 or WP_001059069.1

Genes: ECOLIN_RS21680, WP_000024951.1, 316435.3.3523.peg, 316435.3.2292_7.peg, 316435.3.2293_6.peg, 316435.3.28_6.peg, 316435.3.29_7.peg, 316435.3.3519_7.peg, 316435.3.3520_6.peg, 316435.3.3778_7.peg, WP_001315617.1, WP_000168476.1, WP_000751634.1, ECOLIN_RS21655, ECOLIN_RS01570, ECOLIN_RS01565, ECOLIN_RS21175, WP_001252744.1, ECOLIN_RS00420, ECOLIN_RS21180, ECOLIN_RS21650, ECOLIN_RS00415, ECOLIN_RS00640, ECOLIN_RS01745, 316435.3.34.peg, ECOLIN_RS13190, 316435.3.151.peg, 316435.3.31.peg, ECOLIN_RS13550, 316435.3.30_18.peg, 316435.3.3524.peg, 316435.3.3525_15.peg, 316435.3.3526_16.peg, ECOLIN_RS22165, WP_000531944.1, ECOLIN_RS13555, WP_000438745.1, WP_001059069.1, 316435.3.2166.peg